Sulfur metabolism in Sphingobium sp. SYK-6
Subsystem of Path2Models BMID000000140477, a genome-scale metabolic model of Sphingobium sp. SYK-6. It holds 13 reactions and 20 genes.
The model assigns no subsystems; reactions are grouped by the KEGG pathway of their KEGG reaction, so a group may be only a fragment of its pathway. Arrows are two-way because the pipeline did not curate directions.

1. O3-acetyl-L-serine:hydrogen-sulfide 2-amino-2-carboxyethyltransferase, EC 2.5.1.47, 2.5.1.49, 2.5.1.65, 4.2.99.8
   acetate + L-cysteine zwitterion <=> O-acetyl-L-serine zwitterion + hydrogen sulfide  (intracellular)
   Genes: SLG_05810 or SLG_13530 or MetaCyc_GI2Q_586_MONOMER or MetaCyc_GI2Q_1366_MONOMER

2. acetyl-CoA:L-serine O-acetyltransferase, EC 2.3.1.30
   CoA + O-acetyl-L-serine zwitterion <=> acetyl-CoA(4-) + L-serine  (intracellular)
   Genes: SLG_08850 or SLG_34250 or MetaCyc_GI2Q_892_MONOMER

3. O4-succinyl-L-homoserine:hydrogen sulfide S-(3-amino-3-carboxypropyl)transferase, EC 2.5.1.-, 2.5.1.48, 4.2.99.9
   O-succinyl-L-homoserinate(1-) + hydrogen sulfide <=> homocysteine zwitterion + succinate(2-)  (intracellular)
   Genes: SLG_25760

4. Taurine, 2-oxoglutarate:O2 oxidoreductase (sulfite-forming), EC 1.14.11.17
   CO(2) + ammonioacetaldehyde + succinate(2-) + HSO(3)(-) <=> 2-oxoglutarate + taurine + dioxygen  (intracellular)
   Genes: SLG_10590 or SLG_10600 or MetaCyc_GI2Q_1066_MONOMER

5. hydrogen-sulfide:NADP+ oxidoreductase, EC 1.8.1.2, 1.8.2.2
   3 H2O + 3 NADP(+) + hydrogen sulfide <=> 3 H(+) + 3 NADPH + HSO(3)(-)  (intracellular)
   Genes: SLG_32290 or MetaCyc_GI2Q_3277_MONOMER

6. adenosine 3',5'-bisphosphate,sulfite:oxidized-thioredoxin oxidoreductase (3'-phosphoadenosine-5'-phosphosulfate -forming), EC 1.8.4.8
   H(+) + thioredoxin disulfide + adenosine 3',5'-bisphosphate + HSO(3)(-) <=> thioredoxin + 3'-phosphoadenosine-5'-phosphosulfate  (intracellular)
   Genes: SLG_32310 or MetaCyc_GI2Q_3277_MONOMER or MetaCyc_GI2Q_3279_MONOMER

7. ATP:adenylylsulfate 3'-phosphotransferase, EC 2.7.1.25
   H(+) + 3'-phosphoadenosine-5'-phosphosulfate + ADP <=> adenosine 5'-phosphosulfate + ATP  (intracellular)
   Genes: SLG_22430 or SLG_22420 or MetaCyc_GI2Q_2278_MONOMER

8. ATP:sulfate adenylyltransferase, EC 2.7.7.4
   H(+) + ATP + sulfate <=> diphosphate(3-) + adenosine 5'-phosphosulfate  (intracellular)
   Genes: SLG_22430 or SLG_22440 or MetaCyc_GI2Q_2278_MONOMER or MetaCyc_GI2Q_2279_MONOMER

9. 3'-Phospho-5'-adenylyl sulfate 3'-phosphohydrolase, EC 3.1.3.7
   H2O + 3'-phosphoadenosine-5'-phosphosulfate <=> adenosine 5'-phosphosulfate + phosphate  (intracellular)
   Genes: SLG_22420 or SLG_22430

10. ADP:sulfate adenylyltransferase, EC 2.7.7.5
   H(+) + sulfate + ADP <=> adenosine 5'-phosphosulfate + phosphate  (intracellular)
   Genes: SLG_22430 or SLG_22440

11. Adenylylsulfate sulfohydrolase, EC 3.6.2.1
   H2O + adenosine 5'-phosphosulfate <=> 2 H(+) + AMP + sulfate  (intracellular)
   Genes: SLG_22430 or SLG_22440

12. Hydrogen-sulfide:ferredoxin oxidoreductase, EC 1.8.7.1
   8 H(+) + 3 reduced ferredoxin + HSO(3)(-) <=> 3 oxidized ferredoxin + 3 H2O + hydrogen sulfide  (intracellular)
   Genes: SLG_32290 or MetaCyc_GI2Q_3277_MONOMER

13. hydrogen-sulfide:acceptor oxidoreductase, EC 1.8.99.1
   3 H2O + hydrogen sulfide + an oxidized electron acceptor <=> 6 H(+) + AH2 + HSO(3)(-)  (intracellular)
   Genes: SLG_32290 or MetaCyc_GI2Q_3277_MONOMER